Pentose phosphate pathway in Bacillus subtilis subsp. subtilis str. 168
Subsystem of etl2_transposed_filled_constrained (YahyaFarooqi/AntiGEM), a genome-scale metabolic model of Bacillus subtilis subsp. subtilis str. 168. It holds 5 reactions and 4 genes.
The model file names no subsystems; reactions are grouped by the subsystem or pathway that their identifiers have in BiGG, VMH, KEGG or MetaCyc, so a group may be only a fragment of its pathway.

1. Ribose-5-phosphate isomerase, EC 5.3.1.6
   Alpha-D-Ribose 5-phosphate <=> D-Ribulose 5-phosphate  (cytosol)
   Genes: rpiB
   MetaNetX MNXR104084

2. Ribulose 5-phosphate 3-epimerase, EC 5.1.3.1
   D-Ribulose 5-phosphate <=> D-Xylulose 5-phosphate  (cytosol)
   Genes: rpe
   Rhea 13677, 13680; KEGG R01529; MetaNetX MNXR104083

3. Transketolase, EC 2.2.1.1
   Alpha-D-Ribose 5-phosphate + D-Xylulose 5-phosphate <=> Glyceraldehyde 3-phosphate + Sedoheptulose 7-phosphate  (cytosol)
   Genes: tktA
   MetaNetX MNXR104868

4. Transaldolase, EC 2.2.1.2
   Glyceraldehyde 3-phosphate + Sedoheptulose 7-phosphate <=> D-Erythrose 4-phosphate + D-Fructose 6-phosphate  (cytosol)
   Genes: tal
   Rhea 17056, 17055; KEGG R01827; MetaNetX MNXR104715

5. Transketolase, EC 2.2.1.1
   D-Erythrose 4-phosphate + D-Xylulose 5-phosphate <=> D-Fructose 6-phosphate + Glyceraldehyde 3-phosphate  (cytosol)
   Genes: tktA
   Rhea 27627, 27628; KEGG R01830; MetaNetX MNXR104869

Genes: rpe, rpiB, tal, tktA